Metabolic pathways - Staphylococcus aureus subsp. aureus T0131 (MRSA) (part 2 of 6)
KEGG pathway sut01100
Organism: Staphylococcus aureus subsp. aureus T0131 (MRSA) (Prokaryotes > Bacteria > Bacilli > Staphylococcus)
The steps and any description are KEGG's general ones. This genome's genes are matched to them by orthology.

## PreQ1 biosynthesis, GTP => 7-Aminomethyl-7-deazaguanine (module M00988, complete in this genome)
Step 4: 2,5-Diamino-6-(5'-triphosphoryl-3',4'-trihydroxy-2'-oxopentyl)-amino-4-oxopyrimidine <=> 7,8-Dihydroneopterin 3'-triphosphate. Reaction R04639 (SAT0131_00627), as in step 4 of module M00126.
Step 5: 7,8-Dihydroneopterin 3'-triphosphate <=> 6-Carboxy-5,6,7,8-tetrahydropterin. 7,8-Dihydroneopterin 3'-triphosphate + H2O <=> 6-Carboxy-5,6,7,8-tetrahydropterin + Acetaldehyde + Triphosphate (R09959, EC 4.1.2.50). Catalysed by 6-pyruvoyltetrahydropterin/6-carboxytetrahydropterin synthase: SAT0131_00781.
Step 6: 6-Carboxy-5,6,7,8-tetrahydropterin <=> 7-Carboxy-7-carbaguanine. 6-Carboxy-5,6,7,8-tetrahydropterin <=> 7-Carboxy-7-carbaguanine + Ammonia (R10002, EC 4.3.99.3). Catalysed by 7-carboxy-7-deazaguanine synthase: SAT0131_00780.
Step 7: 7-Carboxy-7-carbaguanine <=> 7-Cyano-7-carbaguanine. 2 ATP + Ammonia + 7-Carboxy-7-carbaguanine <=> 2 AMP + 2 Diphosphate + 7-Cyano-7-carbaguanine (R09978, EC 6.3.4.20). Catalysed by 7-cyano-7-deazaguanine synthase: SAT0131_00782.
Step 8: 7-Cyano-7-carbaguanine <=> 7-Aminomethyl-7-carbaguanine. 7-Aminomethyl-7-carbaguanine + 2 NADP+ <=> 7-Cyano-7-carbaguanine + 2 NADPH + 2 H+ (R07605, EC 1.7.1.13). Catalysed by 7-cyano-7-deazaguanine reductase: SAT0131_00798.

## Shikimate pathway, phosphoenolpyruvate + erythrose-4P => chorismate (module M00022, complete in this genome)
Step 1: Phosphoenolpyruvate + D-Erythrose 4-phosphate <=> 2-Dehydro-3-deoxy-D-arabino-heptonate 7-phosphate. Phosphoenolpyruvate + D-Erythrose 4-phosphate + H2O <=> 2-Dehydro-3-deoxy-D-arabino-heptonate 7-phosphate + Orthophosphate (R01826, EC 2.5.1.54). Catalysed by 3-deoxy-7-phosphoheptulonate synthase / chorismate mutase: SAT0131_01844.
Step 2: 2-Dehydro-3-deoxy-D-arabino-heptonate 7-phosphate <=> 3-Dehydroquinate. 2-Dehydro-3-deoxy-D-arabino-heptonate 7-phosphate <=> 3-Dehydroquinate + Orthophosphate (R03083, EC 4.2.3.4). Catalysed by 3-dehydroquinate synthase: SAT0131_01554.
Step 3: 3-Dehydroquinate <=> 3-Dehydroshikimate. 3-Dehydroquinate <=> 3-Dehydroshikimate + H2O (R03084, EC 4.2.1.10). Catalysed by 3-dehydroquinate dehydratase I: SAT0131_00903.
Step 4: 3-Dehydroshikimate <=> Shikimate. Shikimate + NADP+ <=> 3-Dehydroshikimate + NADPH + H+ (R02413, EC 1.1.1.25). Catalysed by shikimate dehydrogenase: SAT0131_01691.
Step 5: Shikimate <=> Shikimate 3-phosphate. ATP + Shikimate <=> ADP + Shikimate 3-phosphate (R02412, EC 2.7.1.71). Catalysed by shikimate kinase: SAT0131_01631.
Step 6: Shikimate 3-phosphate <=> 5-O-(1-Carboxyvinyl)-3-phosphoshikimate. Phosphoenolpyruvate + Shikimate 3-phosphate <=> Orthophosphate + 5-O-(1-Carboxyvinyl)-3-phosphoshikimate (R03460, EC 2.5.1.19). Catalysed by 3-phosphoshikimate 1-carboxyvinyltransferase: SAT0131_01553.
Step 7: 5-O-(1-Carboxyvinyl)-3-phosphoshikimate <=> Chorismate. 5-O-(1-Carboxyvinyl)-3-phosphoshikimate <=> Chorismate + Orthophosphate (R01714, EC 4.2.3.5). Catalysed by chorismate synthase: SAT0131_01555.

## Staphyloferrin B biosynthesis, L-serine => staphyloferrin B (module M00875, complete in this genome)
Step 1: L-Serine <=> O-Phospho-L-serine. ATP + L-Serine <=> ADP + O-Phospho-L-serine (R12344, EC 2.7.1.225). Catalysed by L-serine kinase (ATP) / ParB family transcriptional regulator, heme-responsive regulator: SAT0131_00110.
Step 2: O-Phospho-L-serine <=> N-[(2S)-2-Amino-2-carboxyethyl]-L-glutamate. O-Phospho-L-serine + L-Glutamate <=> N-[(2S)-2-Amino-2-carboxyethyl]-L-glutamate + Orthophosphate (R11705, EC 2.5.1.140). Catalysed by N-(2-amino-2-carboxyethyl)-L-glutamate synthase: SAT0131_00102.
Step 3: N-[(2S)-2-Amino-2-carboxyethyl]-L-glutamate <=> L-2,3-Diaminopropanoate. N-[(2S)-2-Amino-2-carboxyethyl]-L-glutamate + NAD+ + H2O <=> 2-Oxoglutarate + L-2,3-Diaminopropanoate + NADH + H+ (R11655, EC 1.5.1.51). Catalysed by N-[(2S)-2-amino-2-carboxyethyl]-L-glutamate dehydrogenase: SAT0131_00103.
Step 4: L-2,3-Diaminopropanoate + Citrate <=> 2-[(L-Alanin-3-ylcarbamoyl)methyl]-2-hydroxybutanedioate. ATP + L-2,3-Diaminopropanoate + Citrate <=> AMP + Diphosphate + 2-[(L-Alanin-3-ylcarbamoyl)methyl]-2-hydroxybutanedioate (R12308, EC 6.3.2.54). Catalysed by L-2,3-diaminopropanoate---citrate ligase: SAT0131_00106.
Step 5: 2-[(L-Alanin-3-ylcarbamoyl)methyl]-2-hydroxybutanedioate <=> 2-[(2-Aminoethylcarbamoyl)methyl]-2-hydroxybutanedioate. 2-[(L-Alanin-3-ylcarbamoyl)methyl]-2-hydroxybutanedioate <=> 2-[(2-Aminoethylcarbamoyl)methyl]-2-hydroxybutanedioate + CO2 (R12309, EC 4.1.1.117). Catalysed by 2-[(L-alanin-3-ylcarbamoyl)methyl]-2-hydroxybutanedioate decarboxylase: SAT0131_00109.
Step 6: 2-[(2-Aminoethylcarbamoyl)methyl]-2-hydroxybutanedioate <=> 2-[(L-Alanin-3-ylcarbamoyl)methyl]-3-(2-aminoethylcarbamoyl)-2-hydroxypropanoate. ATP + 2-[(2-Aminoethylcarbamoyl)methyl]-2-hydroxybutanedioate + L-2,3-Diaminopropanoate <=> AMP + Diphosphate + 2-[(L-Alanin-3-ylcarbamoyl)methyl]-3-(2-aminoethylcarbamoyl)-2-hydroxypropanoate (R12311, EC 6.3.2.55). Catalysed by 2-[(L-alanin-3-ylcarbamoyl)methyl]-3-(2-aminoethylcarbamoyl)-2-hydroxypropanoate/diaminobutyryl-citryl-ethanolamine synthase: SAT0131_00107.
Step 7: 2-[(L-Alanin-3-ylcarbamoyl)methyl]-3-(2-aminoethylcarbamoyl)-2-hydroxypropanoate <=> Staphyloferrin B. ATP + 2-[(L-Alanin-3-ylcarbamoyl)methyl]-3-(2-aminoethylcarbamoyl)-2-hydroxypropanoate + 2-Oxoglutarate <=> AMP + Diphosphate + Staphyloferrin B (R12312, EC 6.3.2.56). Catalysed by staphyloferrin B/achromobactin synthase: SAT0131_00104.

## UDP-MurNAc biosynthesis, Fru-6P => UDP-MurNAc (module M00995, complete in this genome)
Step 1: D-Fructose 6-phosphate <=> D-Glucosamine 6-phosphate. L-Glutamine + D-Fructose 6-phosphate <=> L-Glutamate + D-Glucosamine 6-phosphate (R00768, EC 2.6.1.16). Catalysed by glutamine---fructose-6-phosphate transaminase (isomerizing): SAT0131_02318.
Step 2: D-Glucosamine 6-phosphate <=> alpha-D-Glucosamine 1-phosphate. alpha-D-Glucosamine 1-phosphate <=> D-Glucosamine 6-phosphate (R02060, EC 5.4.2.10). Catalysed by phosphoglucosamine mutase: SAT0131_02326.
Step 3: alpha-D-Glucosamine 1-phosphate <=> N-Acetyl-alpha-D-glucosamine 1-phosphate. Acetyl-CoA + alpha-D-Glucosamine 1-phosphate <=> CoA + N-Acetyl-alpha-D-glucosamine 1-phosphate (R05332, EC 2.3.1.157). Catalysed by bifunctional UDP-N-acetylglucosamine pyrophosphorylase / glucosamine-1-phosphate N-acetyltransferase: SAT0131_00545.
Step 4: N-Acetyl-alpha-D-glucosamine 1-phosphate <=> UDP-N-acetyl-alpha-D-glucosamine. UTP + N-Acetyl-alpha-D-glucosamine 1-phosphate <=> Diphosphate + UDP-N-acetyl-alpha-D-glucosamine (R00416, EC 2.7.7.23). Catalysed by bifunctional UDP-N-acetylglucosamine pyrophosphorylase / glucosamine-1-phosphate N-acetyltransferase: SAT0131_00545.
Step 5: UDP-N-acetyl-alpha-D-glucosamine <=> UDP-N-acetyl-3-(1-carboxyvinyl)-D-glucosamine. Phosphoenolpyruvate + UDP-N-acetyl-alpha-D-glucosamine <=> UDP-N-acetyl-3-(1-carboxyvinyl)-D-glucosamine + Orthophosphate (R00660, EC 2.5.1.7). Catalysed by UDP-N-acetylglucosamine 1-carboxyvinyltransferase: SAT0131_02260, SAT0131_02287.
Step 6: UDP-N-acetyl-3-(1-carboxyvinyl)-D-glucosamine <=> UDP-N-acetylmuramate. UDP-N-acetylmuramate + NAD+ <=> UDP-N-acetyl-3-(1-carboxyvinyl)-D-glucosamine + NADH + H+ (R03191, EC 1.3.1.98). Catalysed by UDP-N-acetylmuramate dehydrogenase: SAT0131_00810. Alternatively: UDP-N-acetylmuramate + NADP+ <=> UDP-N-acetyl-3-(1-carboxyvinyl)-D-glucosamine + NADPH + H+ (R03192, EC 1.3.1.98). Catalysed by UDP-N-acetylmuramate dehydrogenase: SAT0131_00810.

## Tryptophan biosynthesis, chorismate => tryptophan (module M00023, complete in this genome)
Step 1: Chorismate <=> Anthranilate. Chorismate + Ammonia <=> Anthranilate + Pyruvate + H2O (R00985, EC 4.1.3.27). Catalysed by anthranilate synthase component I: SAT0131_01439; anthranilate synthase component II: SAT0131_01440. Alternatively: Chorismate + L-Glutamine <=> Anthranilate + Pyruvate + L-Glutamate (R00986, EC 4.1.3.27). Catalysed by anthranilate synthase component I: SAT0131_01439; anthranilate synthase component II: SAT0131_01440.
Step 2: Anthranilate <=> N-(5-Phospho-D-ribosyl)anthranilate. N-(5-Phospho-D-ribosyl)anthranilate + Diphosphate <=> Anthranilate + 5-Phospho-alpha-D-ribose 1-diphosphate (R01073, EC 2.4.2.18). Catalysed by anthranilate phosphoribosyltransferase: SAT0131_01441.
Step 3: N-(5-Phospho-D-ribosyl)anthranilate <=> 1-(2-Carboxyphenylamino)-1-deoxy-D-ribulose 5-phosphate (R03509, EC 5.3.1.24). Catalysed by phosphoribosylanthranilate isomerase: SAT0131_01443.
Step 4: 1-(2-Carboxyphenylamino)-1-deoxy-D-ribulose 5-phosphate <=> Indoleglycerol phosphate. 1-(2-Carboxyphenylamino)-1-deoxy-D-ribulose 5-phosphate <=> Indoleglycerol phosphate + CO2 + H2O (R03508, EC 4.1.1.48). Catalysed by indole-3-glycerol phosphate synthase: SAT0131_01442.
Step 5: Indoleglycerol phosphate <=> L-Tryptophan. L-Serine + Indoleglycerol phosphate <=> L-Tryptophan + D-Glyceraldehyde 3-phosphate + H2O (R02722, EC 4.2.1.20). Catalysed by tryptophan synthase alpha chain: SAT0131_01445; tryptophan synthase beta chain: SAT0131_01444.

## Guanine ribonucleotide biosynthesis, IMP => GDP,GTP (module M00050, complete in this genome)
Step 1: IMP <=> Xanthosine 5'-phosphate. IMP + NAD+ + H2O <=> Xanthosine 5'-phosphate + NADH + H+ (R01130, EC 1.1.1.205). Catalysed by IMP dehydrogenase: SAT0131_00422.
Step 2: Xanthosine 5'-phosphate <=> GMP. ATP + Xanthosine 5'-phosphate + Ammonia <=> AMP + Diphosphate + GMP (R01230, EC 6.3.5.2). Catalysed by GMP synthase (glutamine-hydrolysing): SAT0131_00424. Alternatively: ATP + Xanthosine 5'-phosphate + L-Glutamine + H2O <=> AMP + Diphosphate + GMP + L-Glutamate (R01231, EC 6.3.5.2). Catalysed by GMP synthase (glutamine-hydrolysing): SAT0131_00424.
Step 3: GMP <=> GDP. ATP + GMP <=> ADP + GDP (R00332, EC 2.7.4.8). Catalysed by guanylate kinase: SAT0131_01258.
Step 4: GDP <=> GTP. ATP + GDP <=> ADP + GTP (R00330, EC 2.7.4.6). Catalysed by nucleoside-diphosphate kinase: SAT0131_01557.

## Pyrimidine ribonucleotide biosynthesis, UMP => UDP/UTP,CDP/CTP (module M00052, complete in this genome)
Step 1: UMP <=> UDP. ATP + UMP <=> ADP + UDP (R00158, EC 2.7.4.22). Catalysed by uridylate kinase: SAT0131_01311.
Step 2: UDP <=> UTP. ATP + UDP <=> ADP + UTP (R00156, EC 2.7.4.6). Catalysed by nucleoside-diphosphate kinase: SAT0131_01557.
Step 3: UTP <=> CTP. ATP + UTP + Ammonia <=> ADP + Orthophosphate + CTP (R00571, EC 6.3.4.2). Catalysed by CTP synthase: SAT0131_02291. Alternatively: ATP + UTP + L-Glutamine + H2O <=> ADP + Orthophosphate + CTP + L-Glutamate (R00573, EC 6.3.4.2). Catalysed by CTP synthase: SAT0131_02291.
Step 4: CTP <=> CDP. ATP + CDP <=> ADP + CTP (R00570, EC 2.7.4.6). Catalysed by nucleoside-diphosphate kinase: SAT0131_01557.

## Pantothenate biosynthesis, valine/L-aspartate => pantothenate (module M00119, complete in this genome)
Step 1: L-Valine <=> 3-Methyl-2-oxobutanoic acid. Reaction R01214 (SAT0131_00607), as in step 5 of module M00019.
Step 2: 3-Methyl-2-oxobutanoic acid <=> 2-Dehydropantoate. 5,10-Methylenetetrahydrofolate + 3-Methyl-2-oxobutanoic acid + H2O <=> Tetrahydrofolate + 2-Dehydropantoate (R01226, EC 2.1.2.11). Catalysed by 3-methyl-2-oxobutanoate hydroxymethyltransferase: SAT0131_02831.
Step 3: 2-Dehydropantoate <=> (R)-Pantoate. (R)-Pantoate + NADP+ <=> 2-Dehydropantoate + NADPH + H+ (R02472, EC 1.1.1.169). Catalysed by 2-dehydropantoate 2-reductase: SAT0131_02642, SAT0131_02832.
Step 4: New starting compound: L-Aspartate <=> beta-Alanine. L-Aspartate <=> beta-Alanine + CO2 (R00489, EC 4.1.1.11). Catalysed by aspartate 1-decarboxylase: SAT0131_02829.
Step 5: (R)-Pantoate + beta-Alanine <=> Pantothenate. ATP + (R)-Pantoate + beta-Alanine <=> AMP + Diphosphate + Pantothenate (R02473, EC 6.3.2.1). Catalysed by pantoate--beta-alanine ligase: SAT0131_02830.

## Coenzyme A biosynthesis, pantothenate => CoA (module M00120, complete in this genome)
Step 1: Pantothenate <=> D-4'-Phosphopantothenate. ATP + Pantothenate <=> ADP + D-4'-Phosphopantothenate (R03018, EC 2.7.1.33). Catalysed by type II pantothenate kinase: SAT0131_02294.
Step 2: D-4'-Phosphopantothenate <=> (R)-4'-Phosphopantothenoyl-L-cysteine. CTP + D-4'-Phosphopantothenate + L-Cysteine <=> CMP + Diphosphate + (R)-4'-Phosphopantothenoyl-L-cysteine (R04231, EC 6.3.2.5). Catalysed by phosphopantothenoylcysteine decarboxylase / phosphopantothenate---cysteine ligase: SAT0131_01260.
Step 3: (R)-4'-Phosphopantothenoyl-L-cysteine <=> Pantetheine 4'-phosphate. (R)-4'-Phosphopantothenoyl-L-cysteine <=> Pantetheine 4'-phosphate + CO2 (R03269, EC 4.1.1.36). Catalysed by phosphopantothenoylcysteine decarboxylase / phosphopantothenate---cysteine ligase: SAT0131_01260.
Step 4: Pantetheine 4'-phosphate <=> Dephospho-CoA. ATP + Pantetheine 4'-phosphate <=> Diphosphate + Dephospho-CoA (R03035, EC 2.7.7.3). Catalysed by pantetheine-phosphate adenylyltransferase: SAT0131_01163.
Step 5: Dephospho-CoA <=> CoA. ATP + Dephospho-CoA <=> ADP + CoA (R00130, EC 2.7.1.24). Catalysed by dephospho-CoA kinase: SAT0131_01790.

## Biotin biosynthesis, pimeloyl-ACP/CoA => biotin (module M00123, complete in this genome)
Step 1: Pimeloyl-[acyl-carrier protein] <=> 8-Amino-7-oxononanoate. Pimeloyl-[acyl-carrier protein] + L-Alanine <=> 8-Amino-7-oxononanoate + Acyl-carrier protein + CO2 (R10124, EC 2.3.1.47). Catalysed by 8-amino-7-oxononanoate synthase: SAT0131_02619.
Step 2: New starting compound: Pimeloyl-CoA <=> 8-Amino-7-oxononanoate. Pimeloyl-CoA + L-Alanine <=> 8-Amino-7-oxononanoate + CoA + CO2 (R03210, EC 2.3.1.47). Catalysed by 8-amino-7-oxononanoate synthase: SAT0131_02619.
Step 3: 8-Amino-7-oxononanoate <=> 7,8-Diaminononanoate. S-Adenosyl-L-methionine + 8-Amino-7-oxononanoate <=> S-Adenosyl-4-methylthio-2-oxobutanoate + 7,8-Diaminononanoate (R03231, EC 2.6.1.62). Catalysed by adenosylmethionine---8-amino-7-oxononanoate aminotransferase: SAT0131_02621.
Step 4: 7,8-Diaminononanoate <=> Dethiobiotin. ATP + 7,8-Diaminononanoate + CO2 <=> ADP + Orthophosphate + Dethiobiotin (R03182, EC 6.3.3.3). Catalysed by dethiobiotin synthetase: SAT0131_02622.
Step 5: Dethiobiotin <=> Biotin. Dethiobiotin + Sulfur donor + 2 S-Adenosyl-L-methionine + 2 e- + 2 H+ <=> Biotin + 2 L-Methionine + 2 5'-Deoxyadenosine (R01078, EC 2.8.1.6). Catalysed by biotin synthase: SAT0131_02620.

## Molybdenum cofactor biosynthesis, GTP => molybdenum cofactor (module M00880, complete in this genome)
Step 1: GTP <=> (8S)-3',8-Cyclo-7,8-dihydroguanosine 5'-triphosphate. GTP + S-Adenosyl-L-methionine + Reduced acceptor <=> (8S)-3',8-Cyclo-7,8-dihydroguanosine 5'-triphosphate + 5'-Deoxyadenosine + L-Methionine + Acceptor (R09394, EC 4.1.99.22). Catalysed by GTP 3',8-cyclase: SAT0131_02445.
Step 2: (8S)-3',8-Cyclo-7,8-dihydroguanosine 5'-triphosphate <=> Precursor Z. (8S)-3',8-Cyclo-7,8-dihydroguanosine 5'-triphosphate + H2O <=> Precursor Z + Diphosphate (R11372, EC 4.6.1.17). Catalysed by cyclic pyranopterin monophosphate synthase: SAT0131_02452.
Step 3: Precursor Z <=> Molybdopterin. Precursor Z + 2 Thiocarboxy-[sulfur-carrier protein] <=> Molybdopterin + 2 Sulfur-carrier protein (R09395, EC 2.8.1.12). Catalysed by molybdopterin synthase catalytic subunit: SAT0131_02449.
Step 4: Molybdopterin <=> Adenylated molybdopterin. ATP + Molybdopterin <=> Diphosphate + Adenylated molybdopterin (R09726, EC 2.7.7.75). Catalysed by molybdopterin adenylyltransferase: SAT0131_02453.
Step 5: Adenylated molybdopterin <=> Molybdoenzyme molybdenum cofactor. Adenylated molybdopterin + Molybdate <=> Molybdoenzyme molybdenum cofactor + AMP + H2O (R09735, EC 2.10.1.1). Catalysed by molybdopterin molybdotransferase: SAT0131_02451.

## Staphyloxanthin biosynthesis, bacteria, farnesyl-PP => staphyloxanthin (module M01038, complete in this genome)
Step 1: trans,trans-Farnesyl diphosphate <=> Presqualene diphosphate. 2 trans,trans-Farnesyl diphosphate <=> Diphosphate + Presqualene diphosphate (R00702, EC 2.5.1.96). Catalysed by 4,4'-diapophytoene synthase: SAT0131_02773.
Step 2: Presqualene diphosphate <=> 4,4'-Diapophytoene. Presqualene diphosphate <=> 4,4'-Diapophytoene + Diphosphate (R09793, EC 2.5.1.96). Catalysed by 4,4'-diapophytoene synthase: SAT0131_02773.
Step 3: 4,4'-Diapophytoene <=> 4,4'-Diaponeurosporene. 4,4'-Diapophytoene + 3 FAD <=> 4,4'-Diaponeurosporene + 3 FADH2 (R07653, EC 1.3.8.2). Catalysed by 4,4'-diapophytoene desaturase: SAT0131_02772.
Step 4: 4,4'-Diaponeurosporene <=> 4,4'-Diaponeurosporen-4-al. 4,4'-Diaponeurosporene + 2 Reduced acceptor + 2 Oxygen <=> 4,4'-Diaponeurosporen-4-al + 2 Acceptor + 3 H2O (R09727, EC 1.14.99.44). Catalysed by diapolycopene oxygenase: SAT0131_02775.
Step 5: 4,4'-Diaponeurosporen-4-al <=> 4,4'-Diaponeurosporenic acid. 4,4'-Diaponeurosporen-4-al + Reduced acceptor + Oxygen <=> 4,4'-Diaponeurosporenic acid + Acceptor + H2O (R09728, EC 1.2.99.-). Catalysed by 4,4'-diapolycopenoate synthase / 4,4'-diaponeurosporenal dehydrogenase: SAT0131_02050; diapolycopene oxygenase: SAT0131_02775.
Step 6: 4,4'-Diaponeurosporenic acid <=> Glucosyl-4,4'-diaponeurosporenoate (R07655, EC 2.4.1.-). Catalysed by 4,4'-diaponeurosporenoate glycosyltransferase: SAT0131_02774.
Step 7: Glucosyl-4,4'-diaponeurosporenoate <=> Staphyloxanthin (R07656, EC 2.3.1.-). Catalysed by glycosyl-4,4'-diaponeurosporenoate acyltransferase: SAT0131_02776.

## Adenine ribonucleotide biosynthesis, IMP => ADP,ATP (module M00049, complete in this genome)
Step 1: IMP <=> N6-(1,2-Dicarboxyethyl)-AMP. GTP + IMP + L-Aspartate <=> GDP + Orthophosphate + N6-(1,2-Dicarboxyethyl)-AMP (R01135, EC 6.3.4.4). Catalysed by adenylosuccinate synthase: SAT0131_00019.
Step 2: N6-(1,2-Dicarboxyethyl)-AMP <=> AMP. N6-(1,2-Dicarboxyethyl)-AMP <=> Fumarate + AMP (R01083, EC 4.3.2.2). Catalysed by adenylosuccinate lyase: SAT0131_02035.
Step 3: AMP <=> ADP. ATP + AMP <=> 2 ADP (R00127, EC 2.7.4.3). Catalysed by adenylate kinase: SAT0131_02402.
Step 4: ADP <=> ATP. ATP + NDP <=> ADP + Nucleoside triphosphate (R00331, EC 2.7.4.6). Catalysed by nucleoside-diphosphate kinase: SAT0131_01557.

## C1-unit interconversion, prokaryotes (module M00140, complete in this genome)
Step 1: Tetrahydrofolate <=> 5,10-Methylenetetrahydrofolate. 5,10-Methylenetetrahydrofolate + Glycine + H2O <=> Tetrahydrofolate + L-Serine (R00945, EC 2.1.2.1). Catalysed by glycine hydroxymethyltransferase: SAT0131_02275.
Step 2: 5,10-Methylenetetrahydrofolate <=> 5,10-Methenyltetrahydrofolate. 5,10-Methylenetetrahydrofolate + NADP+ <=> 5,10-Methenyltetrahydrofolate + NADPH (R01220, EC 1.5.1.5). Catalysed by methylenetetrahydrofolate dehydrogenase (NADP+) / methenyltetrahydrofolate cyclohydrolase: SAT0131_01099.
Step 3: 5,10-Methenyltetrahydrofolate <=> 10-Formyltetrahydrofolate. 5,10-Methenyltetrahydrofolate + H2O <=> 10-Formyltetrahydrofolate + H+ (R01655, EC 3.5.4.9). Catalysed by methylenetetrahydrofolate dehydrogenase (NADP+) / methenyltetrahydrofolate cyclohydrolase: SAT0131_01099.
Step 4: 10-Formyltetrahydrofolate <=> Tetrahydrofolate. Tetrahydrofolate + Formate + ATP <=> ADP + Orthophosphate + 10-Formyltetrahydrofolate (R00943, EC 6.3.4.3). Catalysed by formate--tetrahydrofolate ligase: SAT0131_01836.

## Formaldehyde assimilation, ribulose monophosphate pathway (module M00345, complete in this genome)
Step 1: D-Ribulose 5-phosphate + Formaldehyde <=> D-arabino-Hex-3-ulose 6-phosphate (R05338, EC 4.1.2.43). Catalysed by 3-hexulose-6-phosphate synthase: SAT0131_00631.
Step 2: D-arabino-Hex-3-ulose 6-phosphate <=> D-Fructose 6-phosphate (R05339, EC 5.3.1.27). Catalysed by 6-phospho-3-hexuloisomerase: SAT0131_00632.
Step 3: D-Fructose 6-phosphate <=> D-Fructose 1,6-bisphosphate. Reaction R00756 (SAT0131_01802), as in step 3 of module M00001.
Step 4: D-Fructose 1,6-bisphosphate <=> D-Glyceraldehyde 3-phosphate. Reaction R01068 (SAT0131_02838, SAT0131_02288), as in step 4 of module M00001.

## Histidine degradation, histidine => N-formiminoglutamate => glutamate (module M00045, complete in this genome)
Step 1: L-Histidine <=> Urocanate. L-Histidine <=> Urocanate + Ammonia (R01168, EC 4.3.1.3). Catalysed by histidine ammonia-lyase: SAT0131_00008.
Step 2: Urocanate <=> 4-Imidazolone-5-propanoate. 4-Imidazolone-5-propanoate <=> Urocanate + H2O (R02914, EC 4.2.1.49). Catalysed by urocanate hydratase: SAT0131_02515.
Step 3: 4-Imidazolone-5-propanoate <=> N-Formimino-L-glutamate. 4-Imidazolone-5-propanoate + H2O <=> N-Formimino-L-glutamate (R02288, EC 3.5.2.7). Catalysed by imidazolonepropionase: SAT0131_02514.
Step 4: N-Formimino-L-glutamate <=> N-Formyl-L-glutamate. Reaction R02286. No gene is listed for this step.
Step 5: N-Formyl-L-glutamate <=> L-Glutamate. Reaction R00525. No gene is listed for this step.
* Alternative to steps 4-5: N-Formimino-L-glutamate <=> L-Glutamate. N-Formimino-L-glutamate + H2O <=> L-Glutamate + Formamide (R02285, EC 3.5.3.8). Catalysed by formiminoglutamase: SAT0131_02518.

## Glycine cleavage system (module M00621, complete in this genome)
Step 1: Glycine + Lipoylprotein <=> [Protein]-S8-aminomethyldihydrolipoyllysine + CO2 (R03425, EC 1.4.4.2). Catalysed by glycine cleavage system P protein (glycine dehydrogenase) subunit 1: SAT0131_01629; glycine cleavage system P protein (glycine dehydrogenase) subunit 2: SAT0131_01628.
Step 2: [Protein]-S8-aminomethyldihydrolipoyllysine + Tetrahydrofolate <=> Dihydrolipoylprotein + 5,10-Methylenetetrahydrofolate + Ammonia (R04125, EC 2.1.2.10). Catalysed by glycine cleavage system T protein (aminomethyltransferase): SAT0131_01630.
Step 3: Dihydrolipoylprotein <=> Lipoylprotein. Dihydrolipoylprotein + NAD+ <=> Lipoylprotein + NADH + H+ (R03815, EC 1.8.1.4). Catalysed by dihydrolipoyl dehydrogenase: SAT0131_01134, SAT0131_01612.
Step 4: From the substrate of step 2: Glycine + Tetrahydrofolate <=> Ammonia + 5,10-Methylenetetrahydrofolate. Glycine + Tetrahydrofolate + NAD+ <=> 5,10-Methylenetetrahydrofolate + Ammonia + CO2 + NADH + H+ (R01221, EC 1.4.1.27). Catalysed by glycine cleavage system P protein (glycine dehydrogenase) subunit 1: SAT0131_01629; glycine cleavage system P protein (glycine dehydrogenase) subunit 2: SAT0131_01628; dihydrolipoyl dehydrogenase: SAT0131_01134, SAT0131_01612; glycine cleavage system T protein (aminomethyltransferase): SAT0131_01630; glycine cleavage system H protein: SAT0131_00907.

## Leucine biosynthesis, 2-oxoisovalerate => 2-oxoisocaproate (module M00432, complete in this genome)
Step 1: 3-Methyl-2-oxobutanoic acid + Acetyl-CoA <=> alpha-Isopropylmalate. alpha-Isopropylmalate + CoA <=> Acetyl-CoA + 3-Methyl-2-oxobutanoic acid + H2O (R01213, EC 2.3.3.13). Catalysed by 2-isopropylmalate synthase: SAT0131_01010, SAT0131_02210.
Step 2: alpha-Isopropylmalate => (2R,3S)-3-Isopropylmalate. alpha-Isopropylmalate <=> 2-Isopropylmaleate + H2O (R03968, EC 4.2.1.33). Catalysed by 3-isopropylmalate/(R)-2-methylmalate dehydratase large subunit: SAT0131_02212; 3-isopropylmalate/(R)-2-methylmalate dehydratase small subunit: SAT0131_02213. Then: (2R,3S)-3-Isopropylmalate <=> 2-Isopropylmaleate + H2O (R04001, EC 4.2.1.33). Catalysed by 3-isopropylmalate/(R)-2-methylmalate dehydratase large subunit: SAT0131_02212; 3-isopropylmalate/(R)-2-methylmalate dehydratase small subunit: SAT0131_02213.
Step 3: (2R,3S)-3-Isopropylmalate <=> 4-Methyl-2-oxopentanoate. (2R,3S)-3-Isopropylmalate + NAD+ <=> (2S)-2-Isopropyl-3-oxosuccinate + NADH + H+ (R04426, EC 1.1.1.85). Catalysed by 3-isopropylmalate dehydrogenase: SAT0131_02211. Then: 4-Methyl-2-oxopentanoate + CO2 <=> (2S)-2-Isopropyl-3-oxosuccinate (R01652). Non-enzymatic.

## Fatty acid biosynthesis, initiation (module M00082, complete in this genome)
Step 1: Acetyl-CoA <=> Malonyl-CoA. ATP + Acetyl-CoA + HCO3- <=> ADP + Orthophosphate + Malonyl-CoA (R00742, EC 6.4.1.2). Catalysed by acetyl-CoA carboxylase, biotin carboxylase subunit: SAT0131_01620, SAT0131_01702; acetyl-CoA carboxylase carboxyl transferase subunit alpha: SAT0131_01803; acetyl-CoA carboxylase carboxyl transferase subunit beta: SAT0131_01804; acetyl-CoA carboxylase biotin carboxyl carrier protein: SAT0131_01621, SAT0131_01703.
Step 2: Malonyl-CoA <=> Malonyl-[acyl-carrier protein]. Malonyl-CoA + Acyl-carrier protein <=> CoA + Malonyl-[acyl-carrier protein] (R01626, EC 2.3.1.39). Catalysed by [acyl-carrier-protein] S-malonyltransferase: SAT0131_01280.
Step 3: From the substrate of step 1: Acetyl-CoA <=> Acetyl-[acyl-carrier protein]. Reaction R01624. No gene is listed for this step.
Step 4: Acetyl-[acyl-carrier protein] + Malonyl-[acyl-carrier protein] <=> Acetoacetyl-[acp]. Acetyl-[acyl-carrier protein] + Malonyl-[acyl-carrier protein] <=> Acetoacetyl-[acp] + CO2 + Acyl-carrier protein (R04355, EC 2.3.1.179). Catalysed by 3-oxoacyl-[acyl-carrier-protein] synthase II: SAT0131_01017.
* Alternative to steps 3-4: Acetyl-CoA + Malonyl-[acyl-carrier protein] <=> Acetoacetyl-[acp]. Acetyl-CoA + Malonyl-[acyl-carrier protein] <=> Acetoacetyl-[acp] + CoA + CO2 (R10707, EC 2.3.1.180). Catalysed by 3-oxoacyl-[acyl-carrier-protein] synthase III: SAT0131_01016.

## UDP-L-FucNAc biosynthesis, UDP-GlcNAc => UDP-L-FucNAc (module M00923, complete in this genome)
Step 1: UDP-N-acetyl-alpha-D-glucosamine <=> UDP-2-acetamido-2,6-dideoxy-beta-L-arabino-hexos-4-ulose. UDP-N-acetyl-alpha-D-glucosamine <=> UDP-2-acetamido-2,6-dideoxy-beta-L-arabino-hexos-4-ulose + H2O (R09697, EC 4.2.1.115). Catalysed by UDP-N-acetylglucosamine 4,6-dehydratase: SAT0131_00143.
Step 2: UDP-2-acetamido-2,6-dideoxy-beta-L-arabino-hexos-4-ulose <=> UDP-2-acetamido-2,6-dideoxy-beta-L-lyxo-4-hexulose (R12553, EC 1.1.1.367). Catalysed by UDP-2-acetamido-2,6-beta-L-arabino-hexul-4-ose reductase: SAT0131_00144.
Step 3: UDP-2-acetamido-2,6-dideoxy-beta-L-lyxo-4-hexulose <=> UDP-2-acetamido-2,6-dideoxy-beta-L-talose. UDP-2-acetamido-2,6-dideoxy-beta-L-lyxo-4-hexulose + NADPH + H+ <=> UDP-2-acetamido-2,6-dideoxy-beta-L-talose + NADP+ (R12552, EC 1.1.1.367). Catalysed by UDP-2-acetamido-2,6-beta-L-arabino-hexul-4-ose reductase: SAT0131_00144.
Step 4: UDP-2-acetamido-2,6-dideoxy-beta-L-talose <=> UDP-N-acetyl-beta-L-fucosamine (R10676, EC 5.1.3.28). Catalysed by UDP-N-acetyl-L-fucosamine synthase: SAT0131_00145.

## Proline metabolism (module M00972, complete in this genome)
Step 1: L-Ornithine <=> L-Glutamate 5-semialdehyde. L-Ornithine + 2-Oxoglutarate <=> L-Glutamate 5-semialdehyde + L-Glutamate (R00667, EC 2.6.1.13). Catalysed by ornithine--oxo-acid transaminase: SAT0131_00177, SAT0131_00989.
Step 2: L-Glutamate 5-semialdehyde <=> (S)-1-Pyrroline-5-carboxylate. L-Glutamate 5-semialdehyde <=> (S)-1-Pyrroline-5-carboxylate + H2O (R03314). Non-enzymatic.
Step 3: (S)-1-Pyrroline-5-carboxylate <=> L-Proline. L-Proline + NAD+ <=> (S)-1-Pyrroline-5-carboxylate + NADH + H+ (R01248, EC 1.5.1.2). Catalysed by pyrroline-5-carboxylate reductase: SAT0131_01596. Alternatively: L-Proline + NADP+ <=> (S)-1-Pyrroline-5-carboxylate + NADPH + H+ (R01251, EC 1.5.1.2). Catalysed by pyrroline-5-carboxylate reductase: SAT0131_01596.
Step 4: L-Proline <=> (S)-1-Pyrroline-5-carboxylate. L-Proline + Quinone <=> (S)-1-Pyrroline-5-carboxylate + Hydroquinone (R01253, EC 1.5.5.2). Catalysed by proline dehydrogenase: SAT0131_01880.

## Thiamine salvage pathway, HMP/HET => TMP (module M00899, complete in this genome)
Step 1: 5-(2-Hydroxyethyl)-4-methylthiazole <=> 4-Methyl-5-(2-phosphooxyethyl)thiazole. ATP + 5-(2-Hydroxyethyl)-4-methylthiazole <=> ADP + 4-Methyl-5-(2-phosphooxyethyl)thiazole (R04448, EC 2.7.1.50). Catalysed by hydroxyethylthiazole kinase: SAT0131_02252.
Step 2: New starting compound: 4-Amino-5-hydroxymethyl-2-methylpyrimidine <=> 4-Amino-2-methyl-5-(phosphooxymethyl)pyrimidine. ATP + 4-Amino-5-hydroxymethyl-2-methylpyrimidine <=> ADP + 4-Amino-2-methyl-5-(phosphooxymethyl)pyrimidine (R03471, EC 2.7.1.49). Catalysed by hydroxymethylpyrimidine/phosphomethylpyrimidine kinase: SAT0131_02253.
Step 3: 4-Amino-2-methyl-5-(phosphooxymethyl)pyrimidine <=> 4-Amino-5-hydroxymethyl-2-methylpyrimidine diphosphate. ATP + 4-Amino-2-methyl-5-(phosphooxymethyl)pyrimidine <=> ADP + 4-Amino-5-hydroxymethyl-2-methylpyrimidine diphosphate (R04509, EC 2.7.4.7). Catalysed by hydroxymethylpyrimidine/phosphomethylpyrimidine kinase: SAT0131_02253.
Step 4: 4-Amino-5-hydroxymethyl-2-methylpyrimidine diphosphate + 4-Methyl-5-(2-phosphooxyethyl)thiazole <=> Thiamin monophosphate. 4-Amino-5-hydroxymethyl-2-methylpyrimidine diphosphate + 4-Methyl-5-(2-phosphooxyethyl)thiazole <=> Diphosphate + Thiamin monophosphate (R03223, EC 2.5.1.3). Catalysed by thiamine-phosphate pyrophosphorylase: SAT0131_02250.

## C10-C20 isoprenoid biosynthesis, bacteria (module M00364, complete in this genome)
Step 1: Dimethylallyl diphosphate + Isopentenyl diphosphate <=> Geranyl diphosphate. Dimethylallyl diphosphate + Isopentenyl diphosphate <=> Diphosphate + Geranyl diphosphate (R01658, EC 2.5.1.1). Catalysed by geranylgeranyl diphosphate synthase, type II: SAT0131_01615.
Step 2: Geranyl diphosphate + Isopentenyl diphosphate <=> trans,trans-Farnesyl diphosphate. Geranyl diphosphate + Isopentenyl diphosphate <=> Diphosphate + trans,trans-Farnesyl diphosphate (R02003, EC 2.5.1.10). Catalysed by geranylgeranyl diphosphate synthase, type II: SAT0131_01615.
Step 3: trans,trans-Farnesyl diphosphate + Isopentenyl diphosphate <=> Geranylgeranyl diphosphate. trans,trans-Farnesyl diphosphate + Isopentenyl diphosphate <=> Diphosphate + Geranylgeranyl diphosphate (R02061, EC 2.5.1.29). Catalysed by geranylgeranyl diphosphate synthase, type II: SAT0131_01615.

## UDP-Glc biosynthesis, Glc => UDP-Glc (module M00549, complete in this genome)
Step 1: alpha-D-Glucose <=> alpha-D-Glucose 6-phosphate. Reaction R01786 (SAT0131_01641), as in step 1 of module M00001.
Step 2: alpha-D-Glucose 6-phosphate <=> D-Glucose 1-phosphate. D-Glucose 1-phosphate <=> alpha-D-Glucose 6-phosphate (R00959, EC 5.4.2.2). Catalysed by phosphoglucomutase: SAT0131_02687.
Step 3: D-Glucose 1-phosphate <=> UDP-glucose. UTP + D-Glucose 1-phosphate <=> Diphosphate + UDP-glucose (R00289, EC 2.7.7.9). Catalysed by UTP--glucose-1-phosphate uridylyltransferase: SAT0131_02698.

## Betaine biosynthesis, choline => betaine (module M00555, complete in this genome)
Step 1: Choline <=> Betaine aldehyde. Choline + Acceptor <=> Betaine aldehyde + Reduced acceptor (R01025, EC 1.1.99.1). Catalysed by choline dehydrogenase: SAT0131_02845.
Step 2: Betaine aldehyde <=> Betaine. Betaine aldehyde + NAD+ + H2O <=> Betaine + NADH + 2 H+ (R02565, EC 1.2.1.8). Catalysed by betaine-aldehyde dehydrogenase: SAT0131_02846. Alternatively: Betaine aldehyde + NADP+ + H2O <=> Betaine + NADPH + 2 H+ (R02566, EC 1.2.1.8). Catalysed by betaine-aldehyde dehydrogenase: SAT0131_02846.

## Pyruvate oxidation, pyruvate => acetyl-CoA (module M00307, complete in this genome)
Step 1: Pyruvate + Thiamin diphosphate => 2-(alpha-Hydroxyethyl)thiamine diphosphate. Pyruvate + Thiamin diphosphate <=> 2-(alpha-Hydroxyethyl)thiamine diphosphate + CO2 (R00014, EC 1.2.4.1, 2.2.1.6). Catalysed by pyruvate dehydrogenase E1 component subunit alpha: SAT0131_01130; pyruvate dehydrogenase E1 component subunit beta: SAT0131_01131; acetolactate synthase I/II/III large subunit: SAT0131_02207, SAT0131_02383; acetolactate synthase I/III small subunit: SAT0131_02208.
Step 2: 2-(alpha-Hydroxyethyl)thiamine diphosphate + Enzyme N6-(lipoyl)lysine <=> [Dihydrolipoyllysine-residue acetyltransferase] S-acetyldihydrolipoyllysine + Thiamin diphosphate (R03270, EC 1.2.4.1). Catalysed by pyruvate dehydrogenase E1 component subunit alpha: SAT0131_01130; pyruvate dehydrogenase E1 component subunit beta: SAT0131_01131.
Step 3: [Dihydrolipoyllysine-residue acetyltransferase] S-acetyldihydrolipoyllysine => Acetyl-CoA + Enzyme N6-(dihydrolipoyl)lysine. Acetyl-CoA + Enzyme N6-(dihydrolipoyl)lysine <=> CoA + [Dihydrolipoyllysine-residue acetyltransferase] S-acetyldihydrolipoyllysine (R02569, EC 2.3.1.12). Catalysed by pyruvate dehydrogenase E2 component (dihydrolipoyllysine-residue acetyltransferase): SAT0131_01132.
* Alternative to steps 1-3: Pyruvate <=> Acetyl-CoA. Pyruvate + CoA + NAD+ <=> Acetyl-CoA + CO2 + NADH + H+ (R00209, EC 1.2.1.104). Catalysed by pyruvate dehydrogenase E1 component subunit alpha: SAT0131_01130; pyruvate dehydrogenase E1 component subunit beta: SAT0131_01131; dihydrolipoyl dehydrogenase: SAT0131_01134, SAT0131_01612; pyruvate dehydrogenase E2 component (dihydrolipoyllysine-residue acetyltransferase): SAT0131_01132. Alternatively: 2 Reduced ferredoxin + Acetyl-CoA + CO2 + 2 H+ <=> 2 Oxidized ferredoxin + Pyruvate + CoA (R01196, EC 1.2.7.11). Catalysed by 2-oxoglutarate/2-oxoacid ferredoxin oxidoreductase subunit alpha: SAT0131_01345; 2-oxoglutarate/2-oxoacid ferredoxin oxidoreductase subunit beta: SAT0131_01346.
Step 4: Enzyme N6-(dihydrolipoyl)lysine <=> Enzyme N6-(lipoyl)lysine. Reaction R07618 (SAT0131_01134, SAT0131_01612), as in step 6 of module M00009.
